Nitrogen cycle - Methylomonas stagni
KEGG pathway msta01310
Organism: Methylomonas stagni (Prokaryotes > Bacteria > other Gammaproteobacteria > Methylomonas)
Projected from a reference pathway through KEGG orthologs, so not all of it need apply to this organism.
Only part of this genome's gene assignments is listed here.
Class: Pathway map

[Reactions]
  Nitrogen => Ammonia. 16 ATP + Nitrogen + 8 Reduced ferredoxin + 8 H+ + 16 H2O <=> 16 Orthophosphate + 16 ADP + 8 Oxidized ferredoxin + 2 Ammonia + Hydrogen (R05185, EC 1.18.6.1). Catalysed by nitrogenase molybdenum-iron protein alpha chain: nifD (ACP4CD_12685); nitrogenase iron protein NifH: nifH (ACP4CD_12690).
